Cardiolipin Biosynthesis CL(i-13:0/17:0/17:0/a-25:0) (SMP0665352)

Organism: Rattus norvegicus
Category: Metabolite Pathway / Metabolic
Propagated by homology from SMP0224841

Summary:
Cardiolipin (CL) is an important component of the inner mitochondrial membrane where it constitutes about 20% of the total lipid composition. It is essential for the optimal function of numerous enzymes that are involved in mitochondrial energy metabolism (Wikipedia). Cardiolipin biosynthesis occurs mainly in the mitochondria, but there also exists an alternative synthesis route for CDP-diacylglycerol that takes place in the endoplasmic reticulum. This second route may supplement this pathway. All membrane-localized enzymes are coloured dark green in the image. First, dihydroxyacetone phosphate (or glycerone phosphate) from glycolysis is used by the cytosolic enzyme glycerol-3-phosphate dehydrogenase [NAD(+)] to synthesize sn-glycerol 3-phosphate. Second, the mitochondrial outer membrane enzyme glycerol-3-phosphate acyltransferase esterifies an acyl-group to the sn-1 position of sn-glycerol 3-phosphate to form 1-acyl-sn-glycerol 3-phosphate (lysophosphatidic acid or LPA). Third, the enzyme 1-acyl-sn-glycerol-3-phosphate acyltransferase converts LPA into phosphatidic acid (PA or 1,2-diacyl-sn-glycerol 3-phosphate) by esterifying an acyl-group to the sn-2 position of the glycerol backbone. PA is then transferred to the inner mitochondrial membrane to continue cardiolipin synthesis. Fourth, magnesium-dependent phosphatidate cytidylyltransferase catalyzes the conversion of PA into CDP-diacylglycerol. Fifth, CDP-diacylglycerol--glycerol-3-phosphate 3-phosphatidyltransferase synthesizes phosphatidylglycerophosphate (PGP). Sixth, phosphatidylglycerophosphatase and protein-tyrosine phosphatase dephosphorylates PGP to form phosphatidylglycerol (PG). Last, cardiolipin synthase catalyzes the synthesis of cardiolipin by transferring a phosphatidyl group from a second CDP-diacylglycerol to PG. It requires a divalent metal cation cofactor.

References:
PMID 15057822, PMID 22673903, PMID 15489334, PMID 15632090